One subsystem of Path2Models BMID000000142053, a genome-scale metabolic model of Edwardsiella tarda (strain FL6-60): 2 reactions and 2 genes.
The model assigns no subsystems; reactions are grouped by the KEGG pathway of their KEGG reaction, so a group may be only a fragment of its pathway. Arrows are two-way because the pipeline did not curate directions.

1. 1-hydroxymethylnaphthalene:NAD+ oxidoreductase, EC 1.1.1.1
   H(+) + NADH(2-) + 1-naphthaldehyde ⇌ (1-naphthyl)methanol + NAD(+)  (intracellular)
   Genes: ETAF_0713 or ETAF_1398
   KEGG R06917

2. (2-naphthyl)methanol:NAD+ oxidoreductase, EC 1.1.1.1, 1.1.1.90
   H(+) + NADH(2-) + 2-naphthaldehyde ⇌ (2-naphthyl)methanol + NAD(+)  (intracellular)
   Genes: ETAF_0713 or ETAF_1398
   KEGG R06927

Genes: ETAF_0713, ETAF_1398

Subsystem: Naphthalene degradation